One subsystem of eco_Lim_v7 (matthewmoore1/Limonene-Project), a genome-scale metabolic model of Escherichia coli str. K-12 substr. MG1655: 45 reactions and 24 genes.
The model file names no subsystems; reactions are grouped by the subsystem or pathway that their identifiers have in BiGG, VMH, KEGG or MetaCyc, so a group may be only a fragment of its pathway.

1. 1,4-alpha-D-glucan transport via diffusion (extracellular to periplasm) irreversible, EC 2.4.1.161
   1,4-alpha-D-glucan [extracellular] → 1,4-alpha-D-glucan [periplasm]
   Genes: lamB [b4036]

2. N-acetylneuraminate transport via diffusion (extracellular to periplasm)
   N-Acetylneuraminate [extracellular] ⇌ N-Acetylneuraminate [periplasm]
   Genes: nanC [b4311] or ompF [b0929] or ompC [b2215]

3. adenosine transport via diffusion (extracellular to periplasm)
   Adenosine [extracellular] ⇌ Adenosine [periplasm]
   Genes: tsx [b0411]

4. Adenosylcobalimin transport via ton system (extermal)
   Adenosylcobalamin [extracellular] + H+ [periplasm] → Adenosylcobalamin [periplasm] + H+ [cytoplasm]
   Genes: btuB [b3966] and (tonB [b1252] and exbD [b3005] and exbB [b3006])

5. aerobactin secretion (to extracellular)
   aerobactin minus Fe3 [periplasm] + H+ [periplasm] → aerobactin minus Fe3 [extracellular] + H+ [cytoplasm]

6. aerobactin transport via ton system (extracellular)
   Aerobactin [extracellular] + H+ [periplasm] → Aerobactin [periplasm] + H+ [cytoplasm]

7. Cobinamide transport via ton system (extermal)
   Cobinamide [extracellular] + H+ [periplasm] → Cobinamide [periplasm] + H+ [cytoplasm]
   Genes: btuB [b3966] and (tonB [b1252] and exbD [b3005] and exbB [b3006])

8. Cob(1)alamin transport via ton system (extermal)
   Cob(I)alamin [extracellular] + H+ [periplasm] → Cob(I)alamin [periplasm] + H+ [cytoplasm]
   Genes: btuB [b3966] and (tonB [b1252] and exbD [b3005] and exbB [b3006])

9. Chloramphenicol transport via TolC system
   Chloramphenicol [periplasm] + H+ [periplasm] → Chloramphenicol [extracellular] + H+ [cytoplasm]
   Genes: (acrA [b0463] and acrB [b0462] and tolC [b3035]) or (acrA [b0463] and acrD [b2470] and tolC [b3035])

10. Coprogen transport via ton system (extracellular)
   coprogen [extracellular] + H+ [periplasm] → coprogen [periplasm] + H+ [cytoplasm]
   Genes: fhuE [b1102] and (tonB [b1252] and exbD [b3005] and exbB [b3006])

11. copper transport out via proton antiport
   Cu+ [cytoplasm] + H+ [extracellular] → Cu+ [extracellular] + H+ [cytoplasm]
   Genes: cusC [b0572] and cusF [b0573] and cusB [b0574] and cusA [b0575]

12. deoxyadenosine transport via diffusion (extracellular to periplasm)
   Deoxyadenosine [extracellular] ⇌ Deoxyadenosine [periplasm]
   Genes: tsx [b0411]

13. deoxycytidine transport via diffusion (extracellular to periplasm)
   Deoxycytidine [extracellular] ⇌ Deoxycytidine [periplasm]
   Genes: tsx [b0411]

14. Fatty acid (dodecanoate) transport via facilitated irreversible diffusion (extracellular to periplasm)
   Dodecanoate (n-C12:0) [extracellular] → Dodecanoate (n-C12:0) [periplasm]
   Genes: fadL [b2344]

15. Doxorubicin transport via TolC system
   doxorubicin [periplasm] + H+ [periplasm] → doxorubicin [extracellular] + H+ [cytoplasm]
   Genes: (acrA [b0463] and acrB [b0462] and tolC [b3035]) or (acrA [b0463] and acrD [b2470] and tolC [b3035])

16. deoxyuridine transport via diffusion (extracellular to periplasm)
   Deoxyuridine [extracellular] ⇌ Deoxyuridine [periplasm]
   Genes: tsx [b0411]

17. ferric-dicitrate transport via ton system (extracellular)
   Fe(III)dicitrate [extracellular] + H+ [periplasm] → Fe(III)dicitrate [periplasm] + H+ [cytoplasm]
   Genes: fecA [b4291] and (tonB [b1252] and exbD [b3005] and exbB [b3006])

18. ferric 2,3-dihydroxybenzoylserine transport via ton system (extracellular)
   ferric 2,3-dihydroxybenzoylserine [extracellular] + H+ [periplasm] → ferric 2,3-dihydroxybenzoylserine [periplasm] + H+ [cytoplasm]
   Genes: (fiu [b0805] and (tonB [b1252] and exbD [b3005] and exbB [b3006])) or (cirA [b2155] and (tonB [b1252] and exbD [b3005] and exbB [b3006]))

19. Fe(III)hydroxamine transport via ton system (extracellular)
   Fe(III)hydroxamate [extracellular] + H+ [periplasm] → Fe(III)hydroxamate [periplasm] + H+ [cytoplasm]
   Genes: fhuA [b0150] and (tonB [b1252] and exbD [b3005] and exbB [b3006])

20. ferrichrome transport via ton system (extracellular)
   Ferrichrome [extracellular] + H+ [periplasm] → Ferrichrome [periplasm] + H+ [cytoplasm]
   Genes: fhuA [b0150] and (tonB [b1252] and exbD [b3005] and exbB [b3006])

21. Fe-enterobactin transport via ton system (extracellular)
   Fe-enterobactin [extracellular] + H+ [periplasm] → Fe-enterobactin [periplasm] + H+ [cytoplasm]
   Genes: fepA [b0584] and (tonB [b1252] and exbD [b3005] and exbB [b3006])

22. ferroxamine transport via ton system (extracellular)
   ferroxamine [extracellular] + H+ [periplasm] → ferroxamine [periplasm] + H+ [cytoplasm]
   Genes: fhuA [b0150] and (tonB [b1252] and exbD [b3005] and exbB [b3006])

23. Fusidic acid transport via TolC system
   fusidic acid [periplasm] + H+ [periplasm] → fusidic acid [extracellular] + H+ [cytoplasm]
   Genes: (acrA [b0463] and acrB [b0462] and tolC [b3035]) or (acrA [b0463] and acrD [b2470] and tolC [b3035])

24. Guanine transport via diffusion (extracellular to periplasm)
   Guanine [extracellular] ⇌ Guanine [periplasm]
   Genes: tsx [b0411]

25. Hexadecanoate transport via facilitated irreversible diffusion (extracellular to periplasm)
   Hexadecanoate (n-C16:0) [extracellular] → Hexadecanoate (n-C16:0) [periplasm]
   Genes: fadL [b2344]

26. Hexadecenoate transport via facilitated irreversible diffusion (extracellular to periplasm)
   Hexadecenoate (n-C16:1) [extracellular] → Hexadecenoate (n-C16:1) [periplasm]
   Genes: fadL [b2344]

27. inosine transport via diffusion (extracellular to periplasm)
   Inosine [extracellular] ⇌ Inosine [periplasm]
   Genes: tsx [b0411]

28. maltohexaose transport via diffusion (extracellular to periplasm) irreversible
   Maltohexaose [extracellular] → Maltohexaose [periplasm]
   Genes: lamB [b4036]

29. maltopentaoseMaltotriose transport via diffusion (extracellular to periplasm) irreversible
   Maltopentaose [extracellular] → Maltopentaose [periplasm]
   Genes: lamB [b4036]

30. Maltotriose transport via diffusion (extracellular to periplasm) irreversible
   Maltotriose [extracellular] → Maltotriose [periplasm]
   Genes: lamB [b4036]

31. maltotetraoseMaltotriose transport via diffusion (extracellular to periplasm) irreversible
   Maltotetraose [extracellular] → Maltotetraose [periplasm]
   Genes: lamB [b4036]

32. maltoseMaltotriose transport via diffusion (extracellular to periplasm) irreversible
   Maltose [extracellular] → Maltose [periplasm]
   Genes: lamB [b4036]

33. Minocycline transport via TolC system
   H+ [periplasm] + minocycline [periplasm] → H+ [cytoplasm] + minocycline [extracellular]
   Genes: (acrA [b0463] and acrB [b0462] and tolC [b3035]) or (acrA [b0463] and acrD [b2470] and tolC [b3035])

34. myo-inositol phosphate transport via diffusion (extracellular to periplasm)
   myo-Inositol hexakisphosphate [extracellular] → myo-Inositol hexakisphosphate [periplasm]

35. Octadecanoate transport via facilitated irreversible diffusion (extracellular to periplasm)
   octadecanoate (n-C18:0) [extracellular] → octadecanoate (n-C18:0) [periplasm]
   Genes: fadL [b2344]

36. Octadecenoate (n-C18:1) transport via facilitated irreversible diffusion (extracellular to periplasm)
   octadecenoate (n-C18:1) [extracellular] → octadecenoate (n-C18:1) [periplasm]
   Genes: fadL [b2344]

37. protoheme transport irreversible out via diffusion (periplasm to extracellular)
   Protoheme [periplasm] → Protoheme [extracellular]

38. Tetradecanoate transport via facilitated irreversible diffusion (extracellular to periplasm)
   tetradecanoate (n-C14:0) [extracellular] → tetradecanoate (n-C14:0) [periplasm]
   Genes: fadL [b2344]

39. Tetradecenoate transport via facilitated irreversible diffusion (extracellular to periplasm)
   tetradecenoate (n-C14:1) [extracellular] → tetradecenoate (n-C14:1) [periplasm]
   Genes: fadL [b2344]

40. Tetracycline transport via TolC system
   H+ [periplasm] + tetracycline [periplasm] → H+ [cytoplasm] + tetracycline [extracellular]
   Genes: (acrA [b0463] and acrB [b0462] and tolC [b3035]) or (acrA [b0463] and acrD [b2470] and tolC [b3035])

41. uridine transport via diffusion (extracellular to periplasm)
   Uridine [extracellular] ⇌ Uridine [periplasm]
   Genes: tsx [b0411]

42. Novobiocin transport via diffusion (extracellular to periplasm)
   novobiocin [extracellular] ⇌ novobiocin [periplasm]
   Genes: none (spontaneous)

43. Novobiocin transport via TolC system
   H+ [periplasm] + novobiocin [periplasm] → H+ [cytoplasm] + novobiocin [extracellular]
   Genes: (acrA [b0463] and acrB [b0462] and tolC [b3035]) or (acrA [b0463] and acrD [b2470] and tolC [b3035])

44. Rifampin transport via diffusion (extracellular to periplasm)
   rifampin [extracellular] ⇌ rifampin [periplasm]
   Genes: none (spontaneous)

45. Rifampin transport via TolC system
   H+ [periplasm] + rifampin [periplasm] → H+ [cytoplasm] + rifampin [extracellular]
   Genes: (acrA [b0463] and acrB [b0462] and tolC [b3035]) or (acrA [b0463] and acrD [b2470] and tolC [b3035])

Genes: lamB, nanC, ompF, ompC, tsx, btuB, tonB, exbD, exbB, acrA, acrB, tolC, acrD, fhuE, cusC, cusF, cusB, cusA, fadL, fecA, fiu, cirA, fhuA, fepA

Subsystem: Transport, Outer Membrane